Pathway: Mismatch repair - Streptococcus agalactiae CNCTC 10/84
KEGG pathway sagn03430
Organism: Streptococcus agalactiae CNCTC 10/84 (Prokaryotes > Bacteria > Bacilli > Streptococcus)
The steps and any description are KEGG's general ones. This genome's genes are matched to them by orthology.
Class: Genetic Information Processing > Replication and repair

Genes
* mutS (W903_2004): DNA mismatch repair protein MutS [K03555]
* W903_1708: mutS2 family protein [K07456]
* mutL (W903_2002): DNA mismatch repair MutL family protein [K03572]
* pcrA (W903_1222): ATP-dependent DNA helicase PcrA [K03657; EC 5.6.2.4]
* xseA (W903_0617): exodeoxyribonuclease VII, large subunit [K03601; EC 3.1.11.6]
* xseB (W903_0618): exodeoxyribonuclease VII, small subunit [K03602; EC 3.1.11.6]
* recJ (W903_1291): single-stranded-DNA-specific exonuclease RecJ [K07462; EC 3.1.-.-]
* W903_0246: single-stranded DNA-binding family protein [K03111]
* W903_1702: single-stranded DNA-binding family protein [K03111]
* dnaE (W903_1007): DNA polymerase III, alpha subunit [K02337; EC 2.7.7.7]
* polC (W903_1847): DNA polymerase III, alpha subunit, Gram-positive type [K03763; EC 2.7.7.7]
* dnaN (W903_0002): DNA polymerase III, beta subunit [K02338; EC 2.7.7.7]
* dnaX (W903_0919): DNA polymerase III, subunit gamma and tau [K02343; EC 2.7.7.7]
* holA (W903_0879): DNA polymerase III, delta subunit [K02340; EC 2.7.7.7]
* W903_1572: DNA polymerase III, delta subunit [K02341; EC 2.7.7.7]
* W903_1740: exonuclease family protein [K02342; EC 2.7.7.7]
* ligA (W903_0940): DNA ligase, NAD-dependent [K01972; EC 6.5.1.2]
